iJL208 with inactive CHTNDAe (jclachance/iJL208): Transport
Organism: an organism or community that the file does not name
64 reactions and 42 genes.

1. Acetate transporter
   Acetate [cytosol] <=> Acetate [extracellular space]

2. Adenine transport in via proton symport
   Adenine [cytosol] + H+ [extracellular space] <=> Adenine [extracellular space] + H+ [cytosol]
   Genes: nox [Mfl653] or Mfl413 or Mfl658

3. L-arginine transport in via proton symport
   L-Arginine [extracellular space] + H+ [extracellular space] => L-Arginine [cytosol] + H+ [cytosol]
   Genes: Mfl605 or (Mfl183 and Mfl184)

4. L-ascorbate transport via PEP:Pyr PTS
   L-Ascorbate [extracellular space] + Phosphoenolpyruvate [cytosol] => L-ascorbate-6-phosphate [cytosol] + Pyruvate [cytosol]
   Genes: ulaA [Mfl643] and Mfl565

5. L-asparagine transport in via proton symport
   L-Asparagine [extracellular space] + H+ [extracellular space] => L-Asparagine [cytosol] + H+ [cytosol]
   Genes: Mfl605 or (Mfl183 and Mfl184)

6. Choline transport diffusion
   Choline [cytosol] <=> Choline [extracellular space]

7. CO2 transporter via diffusion
   CO2 [extracellular space] <=> CO2 [cytosol]

8. CoA transporter
   Coenzyme A [extracellular space] <=> Coenzyme A [cytosol]

9. Dipeptide transport via ABC system (ala-asp)
   L-alanyl-L-aspartate [extracellular space] + ATP [cytosol] + H2O [cytosol] => ADP [cytosol] + L-alanyl-L-aspartate [cytosol] + H+ [cytosol] + Phosphate [cytosol]
   Genes: Mfl094 and Mfl095 and Mfl096 and dppF [Mfl097] and Mfl098

10. Dipeptide transport via ABC system (gly-glu)
   ATP [cytosol] + glycyl-L-glutamic acid [extracellular space] + H2O [cytosol] => ADP [cytosol] + glycyl-L-glutamic acid [cytosol] + H+ [cytosol] + Phosphate [cytosol]
   Genes: Mfl094 and Mfl095 and Mfl096 and dppF [Mfl097] and Mfl098

11. Dipeptide transport via ABC system (gly-met)
   ATP [cytosol] + N-Glycyl-L-methionine [extracellular space] + H2O [cytosol] => ADP [cytosol] + N-Glycyl-L-methionine [cytosol] + H+ [cytosol] + Phosphate [cytosol]
   Genes: Mfl094 and Mfl095 and Mfl096 and dppF [Mfl097] and Mfl098

12. Dipeptide transport via ABC system (met-ala)
   ATP [cytosol] + H2O [cytosol] + met-L-ala-L [extracellular space] => ADP [cytosol] + H+ [cytosol] + met-L-ala-L [cytosol] + Phosphate [cytosol]
   Genes: Mfl094 and Mfl095 and Mfl096 and dppF [Mfl097] and Mfl098

13. Dipeptide transport via ABC system (gly-asp)
   ATP [cytosol] + N-glycyl-L-aspartic acid [extracellular space] + H2O [cytosol] => ADP [cytosol] + N-glycyl-L-aspartic acid [cytosol] + H+ [cytosol] + Phosphate [cytosol]
   Genes: Mfl094 and Mfl095 and Mfl096 and dppF [Mfl097] and Mfl098

14. Dipeptide transport via ABC system (gly-pro-L)
   ATP [cytosol] + L-Proline, 1-glycyl- [extracellular space] + H2O [cytosol] => ADP [cytosol] + L-Proline, 1-glycyl- [cytosol] + H+ [cytosol] + Phosphate [cytosol]
   Genes: Mfl094 and Mfl095 and Mfl096 and dppF [Mfl097] and Mfl098

15. Dipeptide transport via ABC system (cgly)
   ATP [cytosol] + Cys-Gly [extracellular space] + H2O [cytosol] => ADP [cytosol] + Cys-Gly [cytosol] + H+ [cytosol] + Phosphate [cytosol]
   Genes: Mfl094 and Mfl095 and Mfl096 and dppF [Mfl097] and Mfl098

16. Dipeptide transport via ABC system (ala-gln)
   ala-L-gln-L [extracellular space] + ATP [cytosol] + H2O [cytosol] => ADP [cytosol] + ala-L-gln-L [cytosol] + H+ [cytosol] + Phosphate [cytosol]
   Genes: Mfl094 and Mfl095 and Mfl096 and dppF [Mfl097] and Mfl098

17. Dipeptide transport via ABC system (ala-glu)
   ala-L-glu-L [extracellular space] + ATP [cytosol] + H2O [cytosol] => ADP [cytosol] + ala-L-glu-L [cytosol] + H+ [cytosol] + Phosphate [cytosol]
   Genes: Mfl094 and Mfl095 and Mfl096 and dppF [Mfl097] and Mfl098

18. Dipeptide transport via ABC system (ala-gly)
   L-alanylglycine [extracellular space] + ATP [cytosol] + H2O [cytosol] => L-alanylglycine [cytosol] + ADP [cytosol] + H+ [cytosol] + Phosphate [cytosol]
   Genes: Mfl094 and Mfl095 and Mfl096 and dppF [Mfl097] and Mfl098

19. Dipeptide transport via ABC system (ala-his)
   Alanylhistidine [extracellular space] + ATP [cytosol] + H2O [cytosol] => ADP [cytosol] + Alanylhistidine [cytosol] + H+ [cytosol] + Phosphate [cytosol]
   Genes: Mfl094 and Mfl095 and Mfl096 and dppF [Mfl097] and Mfl098

20. Dipeptide transport via ABC system (ala-leu)
   N-L-Alanyl-L-leucine [extracellular space] + ATP [cytosol] + H2O [cytosol] => ADP [cytosol] + N-L-Alanyl-L-leucine [cytosol] + H+ [cytosol] + Phosphate [cytosol]
   Genes: Mfl094 and Mfl095 and Mfl096 and dppF [Mfl097] and Mfl098

21. Dipeptide transport via ABC system (ala-thr)
   N-L-alanyl-L-threonine [extracellular space] + ATP [cytosol] + H2O [cytosol] => ADP [cytosol] + N-L-alanyl-L-threonine [cytosol] + H+ [cytosol] + Phosphate [cytosol]
   Genes: Mfl094 and Mfl095 and Mfl096 and dppF [Mfl097] and Mfl098

22. Dipeptide transport via ABC system (gly-asn)
   ATP [cytosol] + glycyl-L-asparagine [extracellular space] + H2O [cytosol] => ADP [cytosol] + glycyl-L-asparagine [cytosol] + H+ [cytosol] + Phosphate [cytosol]
   Genes: Mfl094 and Mfl095 and Mfl096 and dppF [Mfl097] and Mfl098

23. Dipeptide transport via ABC system (gly-gln)
   ATP [cytosol] + L-Glycylglutamine [extracellular space] + H2O [cytosol] => ADP [cytosol] + L-Glycylglutamine [cytosol] + H+ [cytosol] + Phosphate [cytosol]
   Genes: Mfl094 and Mfl095 and Mfl096 and dppF [Mfl097] and Mfl098

24. folate transport via proton simport
   Folate [extracellular space] + H+ [extracellular space] <=> Folate [cytosol] + H+ [cytosol]
   Genes: Mfl061 and Mfl086

25. Fructose transport via PEP:Pyr PTS (f6p generating)
   D-Fructose [extracellular space] + Phosphoenolpyruvate [cytosol] => D-Fructose 6-phosphate [cytosol] + Pyruvate [cytosol]
   Genes: fruA [Mfl181]

26. D-glucosamine transport via PEP:Pyr PTS
   D-Glucosamine [extracellular space] + Phosphoenolpyruvate [cytosol] => D-Glucosamine 6-phosphate [cytosol] + Pyruvate [cytosol]
   Genes: Mfl519 and Mfl565

27. D-glucose transport via PEP:Pyr PTS
   D-Glucose [extracellular space] + Phosphoenolpyruvate [cytosol] => D-Glucose 6-phosphate [cytosol] + Pyruvate [cytosol]
   Genes: (Mfl187 and Mfl565) or (ptsG_1 [Mfl214] and Mfl565)

28. Na+/glutamate symport
   L-Glutamate [extracellular space] + Sodium [extracellular space] => L-Glutamate [cytosol] + Sodium [cytosol]
   Genes: Mfl652

29. sn-Glycerol 3-phosphate transport via ABC system, EC 3.6.3.20
   ATP [cytosol] + Glycerol 3-phosphate [extracellular space] + H2O [cytosol] => ADP [cytosol] + Glycerol 3-phosphate [cytosol] + H+ [cytosol] + Phosphate [cytosol]
   Genes: ugpE [Mfl026] and Mfl023 and ugpC [Mfl024] and ugpA [Mfl025]

30. Guanine transport via proton symport
   Guanine [cytosol] + H+ [extracellular space] <=> Guanine [extracellular space] + H+ [cytosol]
   Genes: nox [Mfl653] or Mfl413 or Mfl658

31. H2O transport via diffusion
   H2O [extracellular space] <=> H2O [cytosol]

32. L-histidine transport in via proton symport
   H+ [extracellular space] + L-Histidine [extracellular space] => H+ [cytosol] + L-Histidine [cytosol]
   Genes: Mfl605 or (Mfl183 and Mfl184)

33. L-isoleucine transport in via proton symport
   H+ [extracellular space] + L-Isoleucine [extracellular space] => H+ [cytosol] + L-Isoleucine [cytosol]
   Genes: Mfl605 or (Mfl183 and Mfl184)

34. Myo-inositol transport
   H+ [extracellular space] + Myo-Inositol [extracellular space] <=> H+ [cytosol] + Myo-Inositol [cytosol]

35. L-lysine transport out via proton antiport
   H+ [extracellular space] + L-Lysine [cytosol] <=> H+ [cytosol] + L-Lysine [extracellular space]

36. L-lactate export via diffusion
   L-Lactate [cytosol] <=> L-Lactate [extracellular space]

37. Malate exchange, diffusion
   L-Malate [extracellular space] <=> L-Malate [cytosol]
   Genes: Mfl378

38. D-mannose transport via PEP:Pyr PTS
   D-mannose [extracellular space] + Phosphoenolpyruvate [cytosol] => D-Mannose 6-phosphate [cytosol] + Pyruvate [cytosol]
   Genes: ptsG_1 [Mfl214] and Mfl565

39. L-methionine transport via ABC system
   ATP [cytosol] + H2O [cytosol] + L-Methionine [extracellular space] <=> ADP [cytosol] + H+ [cytosol] + L-Methionine [cytosol] + Phosphate [cytosol]

40. Nicotinamide transport in via proton symport
   H+ [extracellular space] + Nicotinamide [extracellular space] <=> H+ [cytosol] + Nicotinamide [cytosol]
   Genes: nox [Mfl653] or Mfl413 or Mfl658

41. O2 transport by diffusion
   Oxygen [extracellular space] <=> O2 [cytosol]

42. Octadecanoate (n-C18:0) transport
   Octadecanoate (n-C18:0) [cytosol] <=> Octadecanoate (n-C18:0) [extracellular space]
   Genes: degV [Mfl590] and degV [Mfl591]

43. L-phenylalanine transport in/out via proton symport
   H+ [extracellular space] + L-Phenylalanine [extracellular space] <=> H+ [cytosol] + L-Phenylalanine [cytosol]

44. Phosphonate Transport abc
   ATP [cytosol] + H2O [cytosol] + Phosphonate [extracellular space] => ADP [cytosol] + H+ [cytosol] + Phosphate [cytosol] + Phosphonate [cytosol]
   Genes: P29 [Mfl572] and Mfl571 Closed in the default model.

45. L-proline transport in via proton symport
   H+ [extracellular space] + L-Proline [extracellular space] => H+ [cytosol] + L-Proline [cytosol]
   Genes: Mfl605 or (Mfl183 and Mfl184)

46. putrescine/ornithine antiporter
   Ornithine [cytosol] + Putrescine [extracellular space] <=> Ornithine [extracellular space] + Putrescine [cytosol]
   Genes: Mfl664

47. putrescine transport via ABC system, EC 3.6.3.31
   ATP [cytosol] + H2O [cytosol] + Putrescine [extracellular space] => ADP [cytosol] + H+ [cytosol] + Phosphate [cytosol] + Putrescine [cytosol]
   Genes: Mfl509 and potB [Mfl510] and Mfl511

48. riboflavin transport in via proton symport
   H+ [extracellular space] + Riboflavin [extracellular space] => H+ [cytosol] + Riboflavin [cytosol]
   Genes: Mfl576

49. D-ribose transport via ABC system, EC 3.6.3.17
   ATP [cytosol] + H2O [cytosol] + D-Ribose [extracellular space] => ADP [cytosol] + H+ [cytosol] + Phosphate [cytosol] + D-Ribose [cytosol]
   Genes: (rbsC [Mfl666] and Mfl667) and Mfl669 and Mfl668

50. L-serine transport in via proton symport
   H+ [extracellular space] + L-Serine [extracellular space] => H+ [cytosol] + L-Serine [cytosol]
   Genes: Mfl605 or (Mfl183 and Mfl184)

51. spermidine transport via ABC system, EC 3.6.3.31
   ATP [cytosol] + H2O [cytosol] + Spermidine [extracellular space] => ADP [cytosol] + H+ [cytosol] + Phosphate [cytosol] + Spermidine [cytosol]
   Genes: Mfl509 and potB [Mfl510] and Mfl511

52. sucrose transport via PEP:Pyr PTS
   Phosphoenolpyruvate [cytosol] + Sucrose [extracellular space] => Pyruvate [cytosol] + Sucrose 6-phosphate [cytosol]
   Genes: (Mfl516 and Mfl527) or (Mfl519 and Mfl565)

53. Thiamine transport via ABC system
   ATP [cytosol] + H2O [cytosol] + Thiamin [extracellular space] => ADP [cytosol] + H+ [cytosol] + Phosphate [cytosol] + Thiamin [cytosol]

54. Thymidine transport via diffusion
   Thymidine [cytosol] <=> Thymidine [extracellular space]

55. trehalose transport via PEP:Pyr PTS, EC 2.7.1.69
   Phosphoenolpyruvate [cytosol] + Trehalose [extracellular space] => Pyruvate [cytosol] + alpha,alpha'-Trehalose 6-phosphate [cytosol]
   Genes: Mfl500 and Mfl431 and Mfl426 and Mfl519 and Mfl565

56. L-tryptophan transport in via proton symport
   H+ [extracellular space] + L-Tryptophan [extracellular space] => H+ [cytosol] + L-Tryptophan [cytosol]
   Genes: Mfl605 or (Mfl183 and Mfl184)

57. tyrosine peroxisomal transport via proton symport
   H+ [cytosol] + L-Tyrosine [cytosol] <=> H+ [extracellular space] + L-Tyrosine [extracellular space]
   Genes: Mfl605 or (Mfl183 and Mfl184)

58. Uracil transport in via proton symport
   H+ [extracellular space] + Uracil [extracellular space] <=> H+ [cytosol] + Uracil [cytosol]
   Genes: nox [Mfl653] or Mfl413 or Mfl658

59. L-valine transport in via proton symport
   H+ [extracellular space] + L-Valine [extracellular space] => H+ [cytosol] + L-Valine [cytosol]
   Genes: Mfl605 or (Mfl183 and Mfl184)

60. xanthine reversible transport
   Xanthine [extracellular space] <=> Xanthine [cytosol]
   Genes: Mfl413 or Mfl658

61. Acetaldehyde transport
   Acetaldehyde [extracellular space] <=> Acetaldehyde [cytosol]

62. Guanosine transport
   Guanosine [extracellular space] <=> Guanosine [cytosol]

63. Lipoate transport
   Lipoate [extracellular space] <=> Lipoate [cytosol]

64. 1-pyrroline-5-carboxylate transport
   1-Pyrroline-5-carboxylate [cytosol] <=> 1-pyrroline-5-carboxylate [extracellular space]

Genes: nox, Mfl413, Mfl658, Mfl605, Mfl183, Mfl184, ulaA, Mfl565, Mfl094, Mfl095, Mfl096, dppF, Mfl098, Mfl061, Mfl086, fruA, Mfl519, Mfl187, ptsG_1, Mfl652, ugpE, Mfl023, ugpC, ugpA, Mfl378, degV, P29, Mfl571, Mfl664, Mfl509, potB, Mfl511, Mfl576, rbsC, Mfl667, Mfl669, Mfl668, Mfl516, Mfl527, Mfl500, Mfl431, Mfl426